One subsystem of model_modified (SysBioChalmers/EnzymeConstrained_humanModels), a genome-scale metabolic model of Homo sapiens: 39 reactions and 13 genes.

1. HMR_7501
   chondroitin sulfate A (GalNAc4S-GlcA) proteoglycan + H2O -> L-serine + chondroitin sulfate A (GalNAc4S-GlcA), free chain  (lysosome)

2. HMR_7502, EC 3.1.6.12
   chondroitin sulfate A (GalNAc4S-GlcA), free chain + H2O -> chondroitin sulfate A (GalNAc4S-GlcA), degradation product 1 + sulfate  (lysosome)
   Genes: ARSB

3. HMR_7504, EC 3.2.1.52
   chondroitin sulfate A (GalNAc4S-GlcA), degradation product 1 + H2O -> chondroitin sulfate A (GalNAc4S-GlcA), degradation product 2 + N-acetylgalactosamine  (lysosome)
   Genes: HEXB or HEXD or HEXA

4. HMR_7505, EC 3.2.1.31
   chondroitin sulfate A (GalNAc4S-GlcA), degradation product 2 + H2O -> chondroitin sulfate A (GalNAc4S-GlcA), degradation product 3 + glucuronate  (lysosome)
   Genes: GUSB

5. HMR_7506, EC 3.1.6.12
   chondroitin sulfate A (GalNAc4S-GlcA), degradation product 3 + H2O -> chondroitin sulfate A (GalNAc4S-GlcA), degradation product 4 + sulfate  (lysosome)
   Genes: ARSB

6. HMR_7507, EC 3.2.1.35, 3.2.1.52
   chondroitin sulfate A (GalNAc4S-GlcA), degradation product 4 + H2O -> chondroitin sulfate A (GalNAc4S-GlcA), degradation product 5 + N-acetylgalactosamine  (lysosome)
   Genes: HEXB or HYAL2 or HYAL1 or HEXD or HYAL3 or HEXA

7. HMR_7503, EC 3.2.1.35, 3.2.1.52
   chondroitin sulfate A (GalNAc4S-GlcA), free chain + 2 H2O -> chondroitin sulfate A (GalNAc4S-GlcA), degradation product 2 + N-acetylgalactosamine + sulfate  (lysosome)
   Genes: HEXB or HYAL2 or HYAL1 or HEXD or HYAL3 or HEXA

8. HMR_7513
   chondroitin sulfate B - dermatan sulfate (IdoA2S-GalNAc4S) proteoglycan + H2O -> L-serine + chondroitin sulfate B - dermatan sulfate (IdoA2S-GalNAc4S), free chain  (lysosome)

9. HMR_7514, EC 3.1.6.12
   chondroitin sulfate B - dermatan sulfate (IdoA2S-GalNAc4S), free chain + H2O -> chondroitin sulfate B - dermatan sulfate (IdoA2S-GalNAc4S), degradation product 1 + sulfate  (lysosome)
   Genes: ARSB

10. HMR_7516, EC 3.2.1.52
   chondroitin sulfate B - dermatan sulfate (IdoA2S-GalNAc4S), degradation product 1 + H2O -> chondroitin sulfate B - dermatan sulfate (IdoA2S-GalNAc4S), degradation product 2 + N-acetylgalactosamine  (lysosome)
   Genes: HEXB or HEXD or HEXA

11. HMR_7517, EC 3.1.6.13
   chondroitin sulfate B - dermatan sulfate (IdoA2S-GalNAc4S), degradation product 2 + H2O -> chondroitin sulfate B - dermatan sulfate (IdoA2S-GalNAc4S), degradation product 3 + sulfate  (lysosome)
   Genes: IDS

12. HMR_7515, EC 3.2.1.35, 3.2.1.52
   chondroitin sulfate B - dermatan sulfate (IdoA2S-GalNAc4S), free chain + 2 H2O -> chondroitin sulfate B - dermatan sulfate (IdoA2S-GalNAc4S), degradation product 2 + N-acetylgalactosamine + sulfate  (lysosome)
   Genes: HEXB or HYAL2 or HYAL1 or HEXD or HYAL3 or HEXA

13. HMR_7525
   chondroitin sulfate C (GalNAc6S-GlcA) proteoglycan + H2O -> L-serine + chondroitin sulfate C (GalNAc6S-GlcA), free chain  (lysosome)

14. HMR_7526, EC 3.1.6.4, 3.2.1.18, 3.2.1.23, 3.4.16.5
   chondroitin sulfate C (GalNAc6S-GlcA), free chain + H2O -> chondroitin sulfate C (GalNAc6S-GlcA), degradation product 1 + sulfate  (lysosome)
   Genes: CTSA or GALNS or GLB1 or NEU1

15. HMR_7528, EC 3.2.1.52
   chondroitin sulfate C (GalNAc6S-GlcA), degradation product 1 + H2O -> chondroitin sulfate C (GalNAc6S-GlcA), degradation product 2 + N-acetylgalactosamine  (lysosome)
   Genes: HEXB or HEXD or HEXA

16. HMR_7529, EC 3.2.1.31
   chondroitin sulfate C (GalNAc6S-GlcA), degradation product 2 + H2O -> chondroitin sulfate C (GalNAc6S-GlcA), degradation product 3 + glucuronate  (lysosome)
   Genes: GUSB

17. HMR_7530, EC 3.1.6.4, 3.2.1.18, 3.2.1.23, 3.4.16.5
   chondroitin sulfate C (GalNAc6S-GlcA), degradation product 3 + H2O -> chondroitin sulfate C (GalNAc6S-GlcA), degradation product 4 + sulfate  (lysosome)
   Genes: CTSA or GALNS or GLB1 or NEU1

18. HMR_7532, EC 3.2.1.52
   chondroitin sulfate C (GalNAc6S-GlcA), degradation product 4 + H2O -> chondroitin sulfate C (GalNAc6S-GlcA), degradation product 5 + N-acetylgalactosamine  (lysosome)
   Genes: HEXB or HEXD or HEXA

19. HMR_7531, EC 3.2.1.52
   chondroitin sulfate C (GalNAc6S-GlcA), degradation product 3 + 2 H2O -> chondroitin sulfate C (GalNAc6S-GlcA), degradation product 5 + N-acetylgalactosamine + sulfate  (lysosome)
   Genes: HEXB or HEXD or HEXA

20. HMR_7527, EC 3.2.1.52
   chondroitin sulfate C (GalNAc6S-GlcA), free chain + 2 H2O -> chondroitin sulfate C (GalNAc6S-GlcA), degradation product 2 + N-acetylgalactosamine + sulfate  (lysosome)
   Genes: HEXB or HEXD or HEXA

21. HMR_7541
   chondroitin sulfate D (GlcNAc6S-GlcA2S) proteoglycan + H2O -> L-serine + chondroitin sulfate D (GlcNAc6S-GlcA2S), free chain  (lysosome)

22. HMR_7542, EC 3.1.6.4, 3.2.1.18, 3.2.1.23, 3.4.16.5
   chondroitin sulfate D (GlcNAc6S-GlcA2S), free chain + H2O -> chondroitin sulfate D (GlcNAc6S-GlcA2S), degradation product 1 + sulfate  (lysosome)
   Genes: CTSA or GALNS or GLB1 or NEU1

23. HMR_7544, EC 3.2.1.52
   chondroitin sulfate D (GlcNAc6S-GlcA2S), degradation product 1 + H2O -> chondroitin sulfate D (GlcNAc6S-GlcA2S), degradation product 2 + N-acetylgalactosamine  (lysosome)
   Genes: HEXB or HEXD or HEXA

24. HMR_7545
   chondroitin sulfate D (GlcNAc6S-GlcA2S), degradation product 2 + H2O -> chondroitin sulfate D (GlcNAc6S-GlcA2S), degradation product 3 + sulfate  (lysosome)

25. HMR_7546, EC 3.2.1.31
   chondroitin sulfate D (GlcNAc6S-GlcA2S), degradation product 3 + H2O -> chondroitin sulfate D (GlcNAc6S-GlcA2S), degradation product 4 + glucuronate  (lysosome)
   Genes: GUSB

26. HMR_7547, EC 3.1.6.4, 3.2.1.18, 3.2.1.23, 3.4.16.5
   chondroitin sulfate D (GlcNAc6S-GlcA2S), degradation product 4 + H2O -> chondroitin sulfate D (GlcNAc6S-GlcA2S), degradation product 5 + sulfate  (lysosome)
   Genes: CTSA or GALNS or GLB1 or NEU1

27. HMR_7549, EC 3.2.1.52
   chondroitin sulfate D (GlcNAc6S-GlcA2S), degradation product 5 + H2O -> chondroitin sulfate D (GlcNAc6S-GlcA2S), degradation product 6 + N-acetylgalactosamine  (lysosome)
   Genes: HEXB or HEXD or HEXA

28. HMR_7548, EC 3.2.1.52
   chondroitin sulfate D (GlcNAc6S-GlcA2S), degradation product 4 + 2 H2O -> chondroitin sulfate D (GlcNAc6S-GlcA2S), degradation product 6 + N-acetylgalactosamine + sulfate  (lysosome)
   Genes: HEXB or HEXD or HEXA

29. HMR_7543, EC 3.2.1.52
   chondroitin sulfate D (GlcNAc6S-GlcA2S), free chain + 2 H2O -> chondroitin sulfate D (GlcNAc6S-GlcA2S), degradation product 2 + N-acetylgalactosamine + sulfate  (lysosome)
   Genes: HEXB or HEXD or HEXA

30. HMR_7557
   chondroitin sulfate E (GalNAc4,6diS-GlcA) proteoglycan + H2O -> L-serine + chondroitin sulfate E (GalNAc4,6diS-GlcA), free chain  (lysosome)

31. HMR_7558, EC 3.1.6.12
   chondroitin sulfate E (GalNAc4,6diS-GlcA), free chain + H2O -> chondroitin sulfate E (GalNAc4,6diS-GlcA), degradation product 1 + sulfate  (lysosome)
   Genes: ARSB

32. HMR_7560, EC 3.1.6.4, 3.2.1.18, 3.2.1.23, 3.4.16.5
   chondroitin sulfate E (GalNAc4,6diS-GlcA), degradation product 1 + H2O -> chondroitin sulfate E (GalNAc4,6diS-GlcA), degradation product 2 + sulfate  (lysosome)
   Genes: CTSA or GALNS or GLB1 or NEU1

33. HMR_7561, EC 3.2.1.52
   chondroitin sulfate E (GalNAc4,6diS-GlcA), degradation product 2 + H2O -> chondroitin sulfate E (GalNAc4,6diS-GlcA), degradation product 3 + N-acetylgalactosamine  (lysosome)
   Genes: HEXB or HEXD or HEXA

34. HMR_7562, EC 3.2.1.31
   chondroitin sulfate E (GalNAc4,6diS-GlcA), degradation product 3 + H2O -> chondroitin sulfate E (GalNAc4,6diS-GlcA), degradation product 4 + glucuronate  (lysosome)
   Genes: GUSB

35. HMR_7563, EC 3.2.1.52
   chondroitin sulfate E (GalNAc4,6diS-GlcA), degradation product 4 + 3 H2O -> chondroitin sulfate E (GalNAc4,6diS-GlcA), degradation product 7 + N-acetylgalactosamine + 2 sulfate  (lysosome)
   Genes: HEXB or HEXD or HEXA

36. HMR_7564, EC 3.1.6.12
   chondroitin sulfate E (GalNAc4,6diS-GlcA), degradation product 4 + H2O -> chondroitin sulfate E (GalNAc4,6diS-GlcA), degradation product 5 + sulfate  (lysosome)
   Genes: ARSB

37. HMR_7565, EC 3.4.16.5, 3.2.1.35, 3.1.6.4, 3.2.1.23
   chondroitin sulfate E (GalNAc4,6diS-GlcA), degradation product 5 + H2O -> chondroitin sulfate E (GalNAc4,6diS-GlcA), degradation product 6 + sulfate  (lysosome)
   Genes: CTSA or HYAL2 or HYAL1 or GALNS or GLB1 or HYAL3

38. HMR_7566, EC 3.2.1.52
   chondroitin sulfate E (GalNAc4,6diS-GlcA), degradation product 6 + H2O -> chondroitin sulfate E (GalNAc4,6diS-GlcA), degradation product 7 + N-acetylgalactosamine  (lysosome)
   Genes: HEXB or HEXD or HEXA

39. HMR_7559, EC 3.2.1.35, 3.2.1.52
   chondroitin sulfate E (GalNAc4,6diS-GlcA), free chain + 3 H2O -> chondroitin sulfate E (GalNAc4,6diS-GlcA), degradation product 3 + N-acetylgalactosamine + 2 sulfate  (lysosome)
   Genes: HEXB or HYAL2 or HYAL1 or HEXD or HYAL3 or HEXA

Subsystem: Chondroitin sulfate degradation